One subsystem of Path2Models BMID000000141112, a genome-scale metabolic model of Pyrobaculum islandicum (strain DSM 4184 / JCM 9189): 12 reactions and 18 genes.
The model assigns no subsystems; reactions are grouped by the KEGG pathway of their KEGG reaction, so a group may be only a fragment of its pathway. Arrows are two-way because the pipeline did not curate directions.

1. Nicotinamide amidohydrolase, EC 3.5.1.19
   H2O + nicotinamide <-> NH4(+) + nicotinate  (intracellular)
   Genes: MetaCyc_GC8H_1626_MONOMER

2. Nicotinate D-ribonucleotide:diphosphate phosphoribosyltransferase, EC 2.4.2.11
   H(+) + nicotinate + 5-phosphoribosyl diphosphate <-> diphosphate(3-) + nicotinate beta-D-ribonucleotide  (intracellular)
   Genes: PISL_RS01990 [Pisl_0389] or MetaCyc_GC8H_395_MONOMER

3. Nicotinate D-ribonucleotide phosphohydrolase, EC 3.1.3.5
   nicotinate beta-D-ribonucleotide + H2O <-> beta-D-ribosylnicotinate + phosphate  (intracellular)
   Genes: surE [Pisl_0305] or surE [Pisl_0936]

4. ATP:nicotinamide-nucleotide adenylyltransferase, EC 2.7.7.1, 2.7.7.18
   H(+) + nicotinate beta-D-ribonucleotide + ATP <-> diphosphate(3-) + deamido-NAD(2-)  (intracellular)
   Genes: PISL_RS04625 [Pisl_0898] or PISL_RS08035 [Pisl_1561]

5. deamido-NAD+:ammonia ligase (AMP-forming), EC 6.3.1.5, 6.3.5.1
   H(+) + diphosphate(3-) + AMP + NAD(+) <-> NH4(+) + ATP + deamido-NAD(2-)  (intracellular)
   Genes: PISL_RS06690 [Pisl_1302] or PISL_RS07455 [Pisl_1454] or MetaCyc_GC8H_1332_MONOMER or MetaCyc_GC8H_1485_MONOMER

6. Deamido-NAD+:L-glutamine amido-ligase (AMP-forming), EC 6.3.1.5, 6.3.5.1
   H2O + ATP + deamido-NAD(2-) + L-glutamine zwitterion <-> H(+) + diphosphate(3-) + AMP + NAD(+) + L-glutamate  (intracellular)
   Genes: PISL_RS06690 [Pisl_1302] or PISL_RS07455 [Pisl_1454]

7. ATP:nicotinamide-nucleotide adenylyltransferase, EC 2.7.7.1, 2.7.7.18
   H(+) + ATP + beta-nicotinamide D-ribonucleotide <-> diphosphate(3-) + NAD(+)  (intracellular)
   Genes: PISL_RS04625 [Pisl_0898] or PISL_RS08035 [Pisl_1561] or MetaCyc_GC8H_922_MONOMER or MetaCyc_GC8H_1594_MONOMER

8. ATP:NAD+ 2'-phosphotransferase, EC 2.7.1.23
   H(+) + NADP(+) + ADP <-> ATP + NAD(+)  (intracellular)
   Genes: PISL_RS03795 [Pisl_0737] or PISL_RS10155 [Pisl_1971] or MetaCyc_GC8H_758_MONOMER or MetaCyc_GC8H_2019_MONOMER

9. NADPH:NAD+ oxidoreductase, EC 1.6.1.1, 1.6.1.2
   NADPH + NAD(+) <-> NADH(2-) + NADP(+)  (intracellular)
   Genes: PISL_RS03795 [Pisl_0737] or PISL_RS10155 [Pisl_1971]

10. NAD+ phosphohydrolase, EC 3.6.1.22, 3.6.1.9, 6.5.1.2
   H2O + NAD(+) <-> 2 H(+) + AMP + beta-nicotinamide D-ribonucleotide  (intracellular)
   Genes: MetaCyc_GC8H_1541_MONOMER

11. Nicotinamide ribonucleotide phosphohydrolase, EC 3.1.3.5
   H2O + beta-nicotinamide D-ribonucleotide <-> beta-nicotinamide D-riboside + phosphate  (intracellular)
   Genes: surE [Pisl_0305] or surE [Pisl_0936]

12. Nicotinate-nucleotide:pyrophosphate phosphoribosyltransferase (carboxylating), EC 2.4.2.19
   2 H(+) + 5-phosphoribosyl diphosphate + quinolinate(2-) <-> diphosphate(3-) + CO(2) + nicotinate beta-D-ribonucleotide  (intracellular)
   Genes: MetaCyc_GC8H_62_MONOMER

Genes: surE, PISL_RS04625, PISL_RS08035, PISL_RS06690, PISL_RS07455, MetaCyc_GC8H_1332_MONOMER, MetaCyc_GC8H_1485_MONOMER, PISL_RS01990, MetaCyc_GC8H_395_MONOMER, MetaCyc_GC8H_922_MONOMER, MetaCyc_GC8H_1594_MONOMER, PISL_RS03795, PISL_RS10155, MetaCyc_GC8H_758_MONOMER, MetaCyc_GC8H_2019_MONOMER, MetaCyc_GC8H_1626_MONOMER, MetaCyc_GC8H_1541_MONOMER, MetaCyc_GC8H_62_MONOMER

Subsystem: Nicotinate and nicotinamide metabolism